SRR9220522.asm1 (Gibbons-Lab/2021_microbiome_course_data): Purine and Pyrimidine Biosynthesis
Organism: an organism or community that the file does not name
28 reactions and 31 genes.
The model file names no subsystems; reactions are grouped by the subsystem or pathway that their identifiers have in BiGG, VMH, KEGG or MetaCyc, so a group may be only a fragment of its pathway.

1. Adenylosuccinate synthase, EC 6.3.4.4
   L-Aspartate + GTP + IMP -> N6-(1,2-Dicarboxyethyl)-AMP + GDP + 2 H+ + Phosphate  (cytosol)
   Genes: k141_19_76
   Rhea 15753, 15754; KEGG R01135; MetaNetX MNXR95495

2. Adenylsuccinate lyase, EC 4.3.2.2
   N6-(1,2-Dicarboxyethyl)-AMP <-> AMP + Fumarate  (cytosol)
   Genes: k141_10_100 or k141_10_511
   Rhea 16853, 16854; KEGG R01083; MetaNetX MNXR95493

3. Adenylosuccinate lyase, EC 4.3.2.2
   (S)-2-[5-Amino-1-(5-phospho-D-ribosyl)imidazole-4-carboxamido]succinate <-> 5-Amino-1-(5-Phospho-D-ribosyl)imidazole-4-carboxamide + Fumarate  (cytosol)
   Genes: k141_10_100 or k141_10_511
   Rhea 23920, 23921; KEGG R04559; MetaNetX MNXR108966

4. Phosphoribosylaminoimidazolecarboxamide formyltransferase, EC 2.1.2.3
   10-Formyltetrahydrofolate + 5-Amino-1-(5-Phospho-D-ribosyl)imidazole-4-carboxamide <-> 5-Formamido-1-(5-phospho-D-ribosyl)imidazole-4-carboxamide + 5,6,7,8-Tetrahydrofolate  (cytosol)
   Genes: k141_10_440
   Rhea 22192, 22193; KEGG R04560; MetaNetX MNXR95639

5. IMP cyclohydrolase, EC 2.1.2.3, 3.5.4.10
   H2O + IMP <-> 5-Formamido-1-(5-phospho-D-ribosyl)imidazole-4-carboxamide  (cytosol)
   Genes: k141_10_440
   Rhea 18445, 18446; KEGG R01127; MetaNetX MNXR100783

6. Phosphoribosylglycinamide formyltransferase, EC 2.1.2.2
   10-Formyltetrahydrofolate + N1-(5-Phospho-D-ribosyl)glycinamide <-> N2-Formyl-N1-(5-phospho-D-ribosyl)glycinamide + H+ + 5,6,7,8-Tetrahydrofolate  (cytosol)
   Genes: k141_10_61 or k141_10_62 or k141_10_68
   Rhea 15053, 15054; KEGG R04325; MetaNetX MNXR99623

7. Phosphoribosylformylglycinamidine synthase, EC 6.3.5.3
   ATP + N2-Formyl-N1-(5-phospho-D-ribosyl)glycinamide + L-Glutamine + H2O -> ADP + 2-(Formamido)-N1-(5-phospho-D-ribosyl)acetamidine + L-Glutamate + 2 H+ + Phosphate  (cytosol)
   Genes: k141_10_66
   Rhea 17129, 17130; MetaNetX MNXR138721

8. Phosphoribosylaminoimidazole synthase, EC 6.3.3.1
   ATP + 2-(Formamido)-N1-(5-phospho-D-ribosyl)acetamidine -> ADP + 5-amino-1-(5-phospho-D-ribosyl)imidazole + H+ + Phosphate  (cytosol)
   Genes: k141_10_61 or k141_10_62
   Rhea 23032, 23033; MetaNetX MNXR138720

9. Phosphoribosylaminoimidazole carboxylase, EC 6.3.4.18
   5-amino-1-(5-phospho-D-ribosyl)imidazole + ATP + Bicarbonate -> 5-phosphoribosyl-5-carboxyaminoimidazole + ADP + H+ + Phosphate  (cytosol)
   Genes: k141_10_51 or k141_10_52
   Rhea 19317, 19318; MetaNetX MNXR95644

10. Phosphoribosylaminoimidazole carboxylase (mutase rxn), EC 5.4.99.18
   5-amino-1-(5-phospho-D-ribosyl)imidazole-4-carboxylate <-> 5-phosphoribosyl-5-carboxyaminoimidazole  (cytosol)
   Genes: k141_10_51
   Rhea 13193, 13194; KEGG R07405; MetaNetX MNXR95645

11. Fumarate dependent DHORD, EC 1.3.98.1
   (S)-Dihydroorotate + Fumarate -> Orotate + Succinate  (cytosol)
   Genes: k141_16_47
   Rhea 30059, 30060; KEGG R01867; MetaNetX MNXR97425

12. Orotate phosphoribosyltransferase, EC 2.4.2.10
   Orotidine 5'-phosphate + Diphosphate <-> Orotate + 5-Phospho-alpha-D-ribose 1-diphosphate  (cytosol)
   Genes: k141_10_337
   Rhea 10380, 10381; KEGG R01870; MetaNetX MNXR102231

13. Glutamine phosphoribosyldiphosphate amidotransferase, EC 2.4.2.14
   L-Glutamine + H2O + 5-Phospho-alpha-D-ribose 1-diphosphate -> L-Glutamate + Diphosphate + 5-Phospho-beta-D-ribosylamine  (cytosol)
   Genes: k141_10_63
   Rhea 14905, 14906; KEGG R01072; MetaNetX MNXR100287

14. Phosphoribosylglycinamide synthase, EC 6.3.4.13
   ATP + Glycine + 5-Phospho-beta-D-ribosylamine <-> ADP + N1-(5-Phospho-D-ribosyl)glycinamide + H+ + Phosphate  (cytosol)
   Genes: k141_10_61 or k141_10_62
   KEGG R04144; MetaNetX MNXR103139

15. GAR transformylase-T, EC 2.1.2.-
   ATP + Formate + N1-(5-Phospho-D-ribosyl)glycinamide -> ADP + N2-Formyl-N1-(5-phospho-D-ribosyl)glycinamide + H+ + Phosphate  (cytosol)
   Genes: k141_10_68
   Rhea 24829, 24830; KEGG R06974; MetaNetX MNXR100042

16. Aspartate carbamoyltransferase, EC 2.1.3.2
   L-Aspartate + Carbamoyl phosphate -> N-Carbamoyl-L-aspartate + H+ + Phosphate  (cytosol)
   Genes: k141_10_331 or k141_10_80
   Rhea 20013, 20014; KEGG R01397; MetaNetX MNXR96080

17. Dihydroorotase, EC 3.5.2.3
   (S)-Dihydroorotate + H2O <-> N-Carbamoyl-L-aspartate + H+  (cytosol)
   Genes: k141_10_331 or k141_10_333
   Rhea 24296, 24297; KEGG R01993; MetaNetX MNXR97428

18. CTP synthase (glutamine), EC 6.3.4.2
   ATP + L-Glutamine + H2O + UTP -> ADP + CTP + L-Glutamate + 2 H+ + Phosphate  (cytosol)
   Genes: k141_10_274
   Rhea 26426, 26427; KEGG R00573; MetaNetX MNXR96945

19. Dihydoorotic acid dehydrogenase (quinone8)
   (S)-Dihydroorotate + Ubiquinone-8 -> Orotate + Ubiquinol-8  (cytosol)
   Genes: k141_10_336 or k141_16_47
   Rhea 28687, 28688; MetaNetX MNXR97418

20. Dihydroorotic acid (menaquinone-8)
   (S)-Dihydroorotate + Menaquinone 8 -> Menaquinol 8 + Orotate  (cytosol)
   Genes: k141_10_336 or k141_16_47 or (k141_10_335 and k141_10_336)
   Rhea 29199, 29200; MetaNetX MNXR97421

21. Dihydoorotic acid dehydrogenase  irreversible, EC 1.3.99.11
   (S)-Dihydroorotate + O2 -> Hydrogen peroxide + Orotate  (cytosol)
   Genes: k141_10_336
   Rhea 15441, 15442; MetaNetX MNXR97426

22. IMP dehydrogenase, EC 1.1.1.205
   H2O + IMP + Nicotinamide adenine dinucleotide -> H+ + Nicotinamide adenine dinucleotide - reduced + Xanthosine 5'-phosphate  (cytosol)
   Genes: k141_10_355 or k141_19_505 or (k141_10_355 and k141_19_505)
   Rhea 11708, 11709; KEGG R01130; MetaNetX MNXR100830

23. GMP synthase, EC 6.3.5.2
   ATP + Ammonium + Xanthosine 5'-phosphate -> AMP + GMP + 2 H+ + Diphosphate  (cytosol)
   Genes: k141_10_250 or k141_19_248
   Rhea 18301, 18302; KEGG R01230; MetaNetX MNXR100383

24. Guanylate kinase  GMPdATP, EC 2.7.4.8
   DATP + GMP <-> DADP + GDP  (cytosol)
   Genes: k141_10_82
   MetaNetX MNXR100145

25. GMP synthase, EC 6.3.5.2
   ATP + L-Glutamine + H2O + Xanthosine 5'-phosphate -> AMP + L-Glutamate + GMP + 2 H+ + Diphosphate  (cytosol)
   Genes: k141_10_250 or k141_19_248
   Rhea 11680, 11681; KEGG R01231; MetaNetX MNXR100384

26. Orotidine-5'-phosphate decarboxylase, EC 4.1.1.23
   H+ + Orotidine 5'-phosphate -> CO2 + UMP  (cytosol)
   Genes: k141_10_334 or k141_10_337 or k141_10_81
   Rhea 11596, 11597; KEGG R00965; MetaNetX MNXR102190

27. Phosphoribosylaminoimidazolesuccinocarboxamide synthase, EC 6.3.2.6
   5-amino-1-(5-phospho-D-ribosyl)imidazole-4-carboxylate + L-Aspartate + ATP -> (S)-2-[5-Amino-1-(5-phospho-D-ribosyl)imidazole-4-carboxamido]succinate + ADP + H+ + Phosphate  (cytosol)
   Genes: k141_10_67
   Rhea 22628, 22629; KEGG R04591; MetaNetX MNXR108987

28. YUMP synthetase
   Alpha-D-Ribose 5-phosphate + Uracil <-> H2O + Pseudouridine 5 phosphate  (cytosol)
   Genes: k141_10_437 or k141_17_164 or k141_19_394 or k141_19_526 or (k141_10_437 and k141_17_164)
   MetaNetX MNXR103310

Genes: k141_10_100, k141_10_511, k141_19_76, k141_10_440, k141_10_51, k141_10_52, k141_10_331, k141_10_80, k141_10_274, k141_10_336, k141_16_47, k141_10_335, k141_10_333, k141_10_61, k141_10_62, k141_10_68, k141_10_82, k141_10_63, k141_10_250, k141_19_248, k141_10_355, k141_19_505, k141_10_334, k141_10_337, k141_10_81, k141_10_67, k141_10_66, k141_10_437, k141_17_164, k141_19_394, k141_19_526